Tryptophan metabolism in Alistipes putredinis DSM 17216
Subsystem of 445970.5 (emmamglass/ProbioticsAndWomensHealth), a genome-scale metabolic model of Alistipes putredinis DSM 17216. It holds 6 reactions and 5 genes.
The model file names no subsystems; reactions are grouped by the subsystem or pathway that their identifiers have in BiGG, VMH, KEGG or MetaCyc, so a group may be only a fragment of its pathway.
The model names genes by KEGG entries, such as lagg:B0E33_10030. These are probably homologs, not this organism's own genes.

1. Indole Acetamide Hydrolase (rxn38702_c), EC 3.5.1.4
   Indole-3-acetamide + H2O => Indoleacetate + NH3  (cytosol)
   Genes: lagg:B0E33_10030 or vei:Veis_0353

2. L-Tryptophan Indole-Lyase (Deaminating; Pyruvate-Forming) (rxn00473_c), EC 4.1.99.1
   L-Tryptophan + H2O <=> indol + NH3 + Pyruvate  (cytosol)
   Genes: bun:Bun01g_21110

3. Hydorogen-peroxide:hydrogen-peroxide oxidoreductase (rxn11962_c), EC 1.11.1.21, 1.11.1.6
   2 3-Hydroxyanthranilate + 4 O2 => 2 O2- + Cinnavalininate + 2 H2O2 + 2 H+  (cytosol)
   Genes: ash:AL1_12360

4. Arylformamidase (rxn34212_c), EC 3.5.1.9
   N-Formylkynurenine + H2O <=> L-Kynurenine + Formate + H+  (cytosol)
   Genes: anh:A6F65_01078

5. Aryl-formylamine amidohydrolase (rxn03362_c), EC 3.5.1.9
   5-Hydroxy-N-formylkynurenine + H2O <=> 5-Hydroxykynurenine + Formate + H+  (cytosol)
   Genes: anh:A6F65_01078

6. N-Formylanthranilate amidohydrolase (rxn00729_c), EC 3.5.1.9
   Formylanthranilate + H2O <=> Anthranilate + Formate + H+  (cytosol)
   Genes: anh:A6F65_01078